Selenocompound metabolism in Escherichia coli O44:H18 (strain 042 / EAEC)
Subsystem of Path2Models BMID000000142454, a genome-scale metabolic model of Escherichia coli O44:H18 (strain 042 / EAEC). It holds 14 reactions and 23 genes.
The model assigns no subsystems; reactions are grouped by the KEGG pathway of their KEGG reaction, so a group may be only a fragment of its pathway. Arrows are two-way because the pipeline did not curate directions.

1. Hydrogen selenide:NADP+ oxidoreductase, EC 1.8.1.2, 1.8.1.9
   2 H(+) + 3 H2O + 3 NADP(+) + hydrogen selenide <-> 5 H(+) + selenous acid + 3 NADPH  (intracellular)
   Genes: EC042_0980

2. selenite:reduced acceptor oxidoreductase, EC 1.97.1.9
   selenic acid + AH2 <-> selenous acid + H2O + an oxidized electron acceptor  (intracellular)
   Genes: EC042_1734 or EC042_1735 or EC042_3089 or EC042_3091

3. R09367
   H(+) + selenous acid + 4 glutathione <-> glutathione disulfide(2-) + 3 H2O + selenodiglutathione(2-)  (intracellular)

4. L-selenocysteine selenide-lyase (L-alanine-forming), EC 4.4.1.16
   H(+) + L-alanine zwitterion + an oxidized electron acceptor + hydrogen selenide <-> AH2 + L-selenocysteine zwitterion  (intracellular)
   Genes: EC042_1847

5. O-phosphorylhomoserine:selenocysteine Se-(3-amino-3-carboxypropyl)transferase, EC 2.5.1.-, 2.5.1.48
   H(+) + O-phosphonato-L-homoserine(2-) + L-selenocysteine zwitterion <-> H(+) + L-selenocystathionine + phosphate  (intracellular)
   Genes: EC042_4313

6. O4-succinyl-L-homoserine:L-selenocysteine Se-(3-amino-3-carboxypropyl)transferase, EC 2.5.1.48
   H(+) + L-selenocystathionine + succinate(2-) <-> L-selenocysteine zwitterion + O-succinyl-L-homoserinate(1-)  (intracellular)
   Genes: EC042_4313

7. Selenocystathionine L-homocysteine-lyase (deaminating), EC 4.4.1.8
   2 H(+) + NH4(+) + pyruvate + selenohomocysteine <-> 2 H(+) + L-selenocystathionine + H2O  (intracellular)
   Genes: EC042_1790 or EC042_3297 or MetaCyc_GCV7_1802_MONOMER or MetaCyc_GCV7_3335_MONOMER

8. ATP:selenide, water phosphotransferase, EC 2.7.9.3
   H2O + ATP + hydrogen selenide <-> H(+) + selenophosphate + AMP + phosphate  (intracellular)
   Genes: EC042_1930 or MetaCyc_GCV7_1943_MONOMER

9. selenophosphate:L-seryl-tRNASec selenium transferase, EC 2.9.1.1
   H(+) + phosphate + L-selenocysteinyl-tRNA(Sec) <-> selenophosphate + L-seryl-tRNA(Sec)  (intracellular)
   Genes: EC042_3902 or MetaCyc_GCV7_3944_MONOMER

10. ATP:selenate adenylyltransferase, EC 2.7.7.4
   2 H(+) + selenic acid + ATP <-> 2 H(+) + diphosphate(3-) + adenosine 5'-phosphoselenate  (intracellular)
   Genes: EC042_2945 or EC042_2946 or MetaCyc_GCV7_2984_MONOMER or MetaCyc_GCV7_2985_MONOMER

11. Selenomethionine:tRNAMet ligase (AMP-forming), EC 6.1.1.10
   diphosphate(3-) + AMP + Sem-tRNA(Met) <-> L-selenomethionine + ATP + tRNA(Met)  (intracellular)
   Genes: EC042_2346

12. 5-methyltetrahydropteroyltri-L-glutamate:L-selenohomocysteine Se-methyltransferase, EC 2.1.1.13, 2.1.1.14
   5 H(+) + L-selenomethionine + tetrahydropteroyltri-L-glutamate(4-) <-> 5 H(+) + selenohomocysteine + 5-methyltetrahydropteroyltri-L-glutamate(4-)  (intracellular)
   Genes: EC042_4209 or EC042_4381 or MetaCyc_GCV7_4266_MONOMER

13. Se-methyl-L-selenocysteine methaneselenol-lyase (deaminating; pyruvate-forming), EC 4.4.1.16
   H2O + Se-methyl-L-selenocysteine zwitterion <-> NH4(+) + pyruvate + methylselenol  (intracellular)
   Genes: EC042_1847

14. methaneselenol:NADP+ oxidoreductase, EC 1.8.1.9
   2 H2O + 2 NADP(+) + methylselenol <-> 2 H(+) + Methylselenic acid + 2 NADPH  (intracellular)
   Genes: EC042_0980